Eremothecium_SEED_model (BioSystemsUM/merlinv4_paper): D-Glutamine and D-glutamate metabolism
Organism: an organism or community that the file does not name
3 reactions and 1 gene.
The model file names no subsystems; reactions are grouped by the subsystem or pathway that their identifiers have in BiGG, VMH, KEGG or MetaCyc, so a group may be only a fragment of its pathway.

1. glutamate racemase (rxn00193_c0), EC 5.1.1.3
   L-Glutamate ⇌ D-Glutamate  (cytosol_0)
   Genes: maker_Scaffold_1307-augustus-gene-0.9-mRNA-1

2. UDP-N-acetylmuramoyl-L-alanine:D-glutamate ligase(ADP-forming) (rxn02008_c0), EC 6.3.2.9
   D-Glutamate + UDP-N-acetylmuramoyl-L-alanine + ATP → ADP + UDP-N-acetylmuramoyl-L-alanyl-D-glutamate + Phosphate + H+  (cytosol_0)
   Genes: unknown gene

3. UDP-N-acetylmuramate:L-alanine ligase (ADP-forming) (rxn02286_c0), EC 6.3.2.8
   ATP + L-Alanine + UDP-MurNAc → Phosphate + H+ + UDP-N-acetylmuramoyl-L-alanine + ADP  (cytosol_0)
   Genes: unknown gene